Murein Biosynthesis in Escherichia coli Nissle 1917 (genome 316435.10)
Subsystem of BiGGr 316435_10, a genome-scale metabolic model of Escherichia coli Nissle 1917 (genome 316435.10). It holds 15 reactions and 18 genes.
The model file names no subsystems; reactions are grouped by the subsystem or pathway that their identifiers have in BiGG, VMH, KEGG or MetaCyc, so a group may be only a fragment of its pathway.

1. Murein polymerizing transglycosylase (__Ecoli_panGEMs__MPTG)
   2 undecaprenyldiphospho-N-acetyl-(N-acetylglucosaminyl)muramoyl-L-alanyl-D-gamma-glutamyl-meso-2,6-diaminopimeloyl-D-alanyl-D-alanine(4-) [cytosol] -> Two linked disacharide pentapeptide murein units (uncrosslinked, middle of chain) [periplasm] + 2 hydron [cytosol] + 2 ditrans,polycis-undecaprenyl diphosphate(3-) [cytosol]
   Genes: (OOFGMAPI_01193 and OOFGMAPI_00088 and OOFGMAPI_03549) or (OOFGMAPI_03731 and OOFGMAPI_01193 and OOFGMAPI_00088) or (OOFGMAPI_02744 and OOFGMAPI_01193 and OOFGMAPI_00088) or (OOFGMAPI_00157 and OOFGMAPI_01193 and OOFGMAPI_00088)

2. Murein polymerizing transglycosylase 2 (three linked units) (__Ecoli_panGEMs__MPTG2)
   Two linked disacharide pentapeptide murein units (uncrosslinked, middle of chain) [periplasm] + undecaprenyldiphospho-N-acetyl-(N-acetylglucosaminyl)muramoyl-L-alanyl-D-gamma-glutamyl-meso-2,6-diaminopimeloyl-D-alanyl-D-alanine(4-) [cytosol] -> Three linked disacharide pentapeptide murein units (uncrosslinked, middle of chain) [periplasm] + hydron [cytosol] + ditrans,polycis-undecaprenyl diphosphate(3-) [cytosol]
   Genes: (OOFGMAPI_00157 and OOFGMAPI_01193 and OOFGMAPI_00088) or (OOFGMAPI_01193 and OOFGMAPI_00088 and OOFGMAPI_03549) or (OOFGMAPI_03731 and OOFGMAPI_01193 and OOFGMAPI_00088) or (OOFGMAPI_02744 and OOFGMAPI_01193 and OOFGMAPI_00088)

3. Murein crosslinking transpeptidase 1A:(A2pm->D-ala) (periplasm) (__Ecoli_panGEMs__MCTP2App)
   Three linked disacharide pentapeptide murein units (uncrosslinked, middle of chain) -> Three disacharide linked murein units (pentapeptide crosslinked tetrapeptide (A2pm->D-ala) tetrapeptide corsslinked tetrapeptide (A2pm->D-ala)) (middle of chain) + 2 D-alanine  (periplasm)
   Genes: (OOFGMAPI_00661 and OOFGMAPI_00083 and OOFGMAPI_03731) or (OOFGMAPI_00661 and OOFGMAPI_00083 and OOFGMAPI_00157)

4. Murein D,D-carboxypeptidase (murein5px4px4p) (periplasm) (__Ecoli_panGEMs__MDDCP2pp)
   Three disacharide linked murein units (pentapeptide crosslinked tetrapeptide (A2pm->D-ala) tetrapeptide corsslinked tetrapeptide (A2pm->D-ala)) (middle of chain) + water -> Three disacharide linked murein units (tetrapeptide crosslinked tetrapeptide (A2pm->D-ala) & tetrapeptide corsslinked tetrapeptide (A2pm->D-ala)) (middle of chain) + D-alanine  (periplasm)
   Genes: OOFGMAPI_00658 or OOFGMAPI_03523 or OOFGMAPI_00852 or OOFGMAPI_02272 or OOFGMAPI_00437

5. Murein crosslinking transpeptidase 1A:(A2pm->D-ala) (periplasm) (__Ecoli_panGEMs__MCTP1App)
   Two linked disacharide pentapeptide murein units (uncrosslinked, middle of chain) -> Two disacharide linked murein units, pentapeptide crosslinked tetrapeptide (A2pm->D-ala) (middle of chain) + D-alanine  (periplasm)
   Genes: (OOFGMAPI_00661 and OOFGMAPI_00083 and OOFGMAPI_03731) or (OOFGMAPI_00661 and OOFGMAPI_00083 and OOFGMAPI_00157)

6. Murein D,D-carboxypeptidase (murein5px4p) (periplasm) (__Ecoli_panGEMs__MDDCP1pp)
   Two disacharide linked murein units, pentapeptide crosslinked tetrapeptide (A2pm->D-ala) (middle of chain) + water -> Two disacharide linked murein units, tetrapeptide corsslinked tetrapeptide (A2pm->D-ala) (middle of chain) + D-alanine  (periplasm)
   Genes: OOFGMAPI_00658 or OOFGMAPI_03523 or OOFGMAPI_00852 or OOFGMAPI_02272 or OOFGMAPI_00437

7. Murein L,D-carboxypeptidase (murein5px4p) (periplasm) (__Ecoli_panGEMs__MLDCP1App)
   Two disacharide linked murein units, pentapeptide crosslinked tetrapeptide (A2pm->D-ala) (middle of chain) + water -> Two disacharide linked murein units, tripeptide crosslinked tetrapeptide (A2pm->D-ala) (middle of chain) + D-alanyl-D-alanine zwitterion  (periplasm)
   Genes: OOFGMAPI_00939 or OOFGMAPI_02222 or OOFGMAPI_01237 or OOFGMAPI_01794 or OOFGMAPI_00833

8. Murein crosslinking transpeptidase 1B:(A2pm->A2pm) (periplasm) (__Ecoli_panGEMs__MCTP1Bpp)
   Two linked disacharide pentapeptide murein units (uncrosslinked, middle of chain) -> Two disacharide linked murein units, pentapeptide corsslinked tripeptide (A2pm->A2pm) (middle of chain) + D-alanyl-D-alanine zwitterion  (periplasm)
   Genes: OOFGMAPI_01794 or OOFGMAPI_00939

9. Murein L,D-carboxypeptidase (murein5px3p) (periplasm) (__Ecoli_panGEMs__MLDCP3App)
   Two disacharide linked murein units, pentapeptide corsslinked tripeptide (A2pm->A2pm) (middle of chain) + water -> Two disacharide linked murein units, tripeptide crosslinked tripeptide (A2pm->A2pm) (middle of chain) + D-alanyl-D-alanine zwitterion  (periplasm)
   Genes: OOFGMAPI_00939 or OOFGMAPI_02222 or OOFGMAPI_01237 or OOFGMAPI_01794 or OOFGMAPI_00833

10. Murein D,D-carboxypeptidase (murein5p5p) (periplasm) (__Ecoli_panGEMs__MDDCP3pp)
   Two linked disacharide pentapeptide murein units (uncrosslinked, middle of chain) + water -> Two linked disacharide pentapeptide and tetrapeptide murein units (uncrosslinked, middle of chain) + D-alanine  (periplasm)
   Genes: OOFGMAPI_00658 or OOFGMAPI_03523 or OOFGMAPI_00852 or OOFGMAPI_02272 or OOFGMAPI_00437

11. Murein D,D-carboxypeptidase (murein5p4p) (periplasm) (__Ecoli_panGEMs__MDDCP4pp)
   Two linked disacharide pentapeptide and tetrapeptide murein units (uncrosslinked, middle of chain) + water -> Two linked disacharide tetrapeptide murein units (uncrosslinked, middle of chain) + D-alanine  (periplasm)
   Genes: OOFGMAPI_00658 or OOFGMAPI_03523 or OOFGMAPI_00852 or OOFGMAPI_02272 or OOFGMAPI_00437

12. Murein L,D-carboxypeptidase (murein4p4p) (periplasm) (__Ecoli_panGEMs__MLDCP1Bpp)
   Two linked disacharide tetrapeptide murein units (uncrosslinked, middle of chain) + water -> Two linked disacharide tetrapeptide and tripeptide murein units (uncrosslinked, middle of chain) + D-alanine  (periplasm)
   Genes: OOFGMAPI_00939 or OOFGMAPI_02222 or OOFGMAPI_01237 or OOFGMAPI_01794 or OOFGMAPI_00833

13. Murein L,D-carboxypeptidase (murein4p3p) (periplasm) (__Ecoli_panGEMs__MLDCP2Bpp)
   Two linked disacharide tetrapeptide and tripeptide murein units (uncrosslinked, middle of chain) + water -> Two linked disacharide tripeptide murein units (uncrosslinked, middle of chain) + D-alanine  (periplasm)
   Genes: OOFGMAPI_01237 or OOFGMAPI_00833 or OOFGMAPI_02222 or OOFGMAPI_01794 or OOFGMAPI_00939

14. Murein L,D-carboxypeptidase (murein5p5p) (periplasm) (__Ecoli_panGEMs__MLDCP2App)
   Two linked disacharide pentapeptide murein units (uncrosslinked, middle of chain) + water -> Two linked disacharide pentapeptide and tripeptide murein units (uncrosslinked, middle of chain) + D-alanyl-D-alanine zwitterion  (periplasm)
   Genes: OOFGMAPI_01237 or OOFGMAPI_01794 or OOFGMAPI_00833 or OOFGMAPI_00939 or OOFGMAPI_02222

15. Murein D,D-carboxypeptidase (murein5p3p) (periplasm) (__Ecoli_panGEMs__MDDCP5pp)
   Two linked disacharide pentapeptide and tripeptide murein units (uncrosslinked, middle of chain) + water -> Two linked disacharide tetrapeptide and tripeptide murein units (uncrosslinked, middle of chain) + D-alanine  (periplasm)
   Genes: OOFGMAPI_00658 or OOFGMAPI_03523 or OOFGMAPI_00852 or OOFGMAPI_02272 or OOFGMAPI_00437